Galactose metabolism in Alistipes onderdonkii WAL 8169 = DSM 19147
Subsystem of Alistipes onderdonkii DSM 19147 (Venkateshwaran-32/microbiome_butyrate_production_research-), a genome-scale metabolic model of Alistipes onderdonkii WAL 8169 = DSM 19147. It holds 6 reactions and 10 genes.

1. 2-dehydro-3-deoxy-6-phosphogalactonate aldolase (DDPGALA), EC 4.1.2.21
   2-Dehydro-3-deoxy-D-galactonate 6-phosphate ⇌ Glyceraldehyde 3-phosphate + pyruvate  (cytoplasm)
   Genes: g.29550.CDS.1242

2. b-galactosidase (LACZ), EC 3.2.1.23
   H2O + Lactose → D-Galactose + D-glucose  (cytoplasm)
   Genes: g.29550.CDS.2521 or g.29550.CDS.2942 or g.29550.CDS.1613 or g.29550.CDS.3271 or g.29550.CDS.2242 or g.29550.CDS.2722 or g.29550.CDS.2187 or g.29550.CDS.2187 or g.29550.CDS.2722 or g.29550.CDS.2242 or g.29550.CDS.3271 or g.29550.CDS.1613 or g.29550.CDS.2942 or g.29550.CDS.2521

3. Galactokinase (GALK), EC 2.7.1.6
   ATP + D-Galactose → ADP + (2R,3R,4S,5R,6R)-3,4,5-trihydroxy-6-(hydroxymethyl)oxan-2-yl phosphate + H+  (cytoplasm)
   Genes: g.29550.CDS.2978

4. UDPglucose-Hexose-1-Phosphate Uridylyltransferase (UGLT), EC 2.7.7.12
   (2R,3R,4S,5R,6R)-3,4,5-trihydroxy-6-(hydroxymethyl)oxan-2-yl phosphate + UDPglucose ⇌ D-Glucose 1-phosphate + UDP-D-galactose(2-)  (cytoplasm)

5. UTP-Glucose-1-Phosphate Uridylyltransferase (GALU), EC 2.7.7.9
   D-Glucose 1-phosphate + H+ + UTP ⇌ Diphosphate + UDPglucose  (cytoplasm)
   Genes: unknown gene

6. UDPglucose 4-Epimerase (UDPG4E), EC 5.1.3.2
   UDPglucose ⇌ UDP-D-galactose(2-)  (cytoplasm)
   Genes: g.29550.CDS.2106

Genes: g.29550.CDS.1242, g.29550.CDS.2978, g.29550.CDS.2521, g.29550.CDS.2942, g.29550.CDS.1613, g.29550.CDS.3271, g.29550.CDS.2242, g.29550.CDS.2722, g.29550.CDS.2187, g.29550.CDS.2106